Reactions with no subsystem in Erysipelotrichaceae nov ERR1022369
Subsystem of AGORA2 Erysipelotrichaceae nov ERR1022369, a genome-scale metabolic model of Erysipelotrichaceae nov ERR1022369, version 2.01. It holds 3 reactions and 7 genes.

- ADP [cytosol] + 4 H+ [extracellular space] + phosphate [cytosol] -> ATP [cytosol] + H2O [cytosol] + 3 H+ [cytosol]. ATP synthase (four protons for one ATP) (EC 3.6.3.14), encoded by ERR1022369.contigs.RAST.CDS.1005 and unknown gene and ERR1022369.contigs.RAST.CDS.1006 and unknown gene and ERR1022369.contigs.RAST.CDS.1004 and ERR1022369.contigs.RAST.CDS.1002 and unknown gene and ERR1022369.contigs.RAST.CDS.1003 and unknown gene.
- 2 H+ [cytosol] + 0.5 O2 [cytosol] + Ubiquinol-8 [cytosol] -> H2O [cytosol] + 2 H+ [extracellular space] + Ubiquinone-8 [cytosol]. cytochrome oxidase bd (ubiquinol-8: 2 protons) (EC 1.10.3.14), encoded by unknown gene and ERR1022369.contigs.RAST.CDS.348 and unknown gene and ERR1022369.contigs.RAST.CDS.4281 and unknown genes.
- 0.0030965 10-Formyltetrahydrofolate + 0.0030965 2-Demethylmenaquinone 8 + 0.0030965 5-Methyltetrahydrofolate + 0.0030965 acyl carrier protein + 0.025011 Peptidoglycan polymer (n subunits) + 0.0030965 Adenosylcobalamin + 0.42793 L-alanine + 0.0030965 S-Adenosyl-L-methionine + 0.2467 L-arginine + 0.20083 L-asparagine + 0.20083 L-aspartate + 40.1102 ATP + 0.0030965 calcium(2+) + 0.0030965 Chloride + 0.010648 cardiolipin (tetraoctadecanoyl, n-C18:0) + 0.010648 cardiolipin (14-methyl-hexadecanoyl, anteiso-C17) + 0.010648 cardiolipin (15-methyl-hexadecanoyl, iso-C17) + 0.0030965 CoA + 0.0030965 Co2+ + 0.084104 CTP + 0.0030965 Cu2+ + 0.076147 L-cysteine + 0.017939 dATP + 0.014105 dCTP + 0.014105 dGTP + DNA replication + 0.017939 dTTP + 0.0030965 FAD + 0.0030965 Fe2+ + 0.0030965 Fe3+ + 0.21909 L-glutamine + 0.21909 L-glutamate + 0.50987 Glycine + 0.001806 glycerol teichoic acid (n=45), linked, unsubstituted + 0.001806 glycerol teichoic acid (n=45), linked, D-ala substituted + 0.001806 glycerol teichoic acid (n=45), linked, glucose substituted + 0.0030965 Reduced glutathione + 0.13541 GTP + 35.5403 H2O + 0.079264 L-histidine + 0.2418 L-isoleucine + 0.0030965 potassium + 0.37539 L-leucine + 0.28544 L-lysine + 0.1278 L-methionine + 0.0030965 magnesium + 0.0030965 Mn2+ + 0.0030965 Menaquinone 8 + 0.0030965 NAD+ + 0.0030965 NADP+ + 0.010648 phosphatidylethanolamine (dioctadecanoyl, n-C18:0) + 0.010648 Phosphatidylethanolamine (14-methyl-hexadecanoyl, anteiso-C17) + 0.010648 Phosphatidylethanolamine (15-methyl-hexadecanoyl, iso-C17) + 0.010648 Phosphatidylglycerol (dioctadecanoyl, n-C18:0) + 0.010648 Phosphatidylglycerol (14-methyl-hexadecanoyl, anteiso-C17) + 0.010648 Phosphatidylglycerol (15-methyl-hexadecanoyl, iso-C17) + 0.15452 L-phenylalanine + 0.0030965 Protoheme + 0.18435 L-proline + Protein biosynthesis + 0.0030965 Putrescine + 0.0030965 Pyridoxal 5-phosphate + 0.0030965 Ubiquinone-8 + 0.0030965 Riboflavin + RNA transcription + 0.17946 L-serine + 0.0030965 Siroheme + 0.0030965 sulfate + 0.0030965 Spermidine + 0.001885 minor teichoic acid (acetylgalactosamine glucose phosphate, n=30) + 0.0030965 5,6,7,8-Tetrahydrofolate + 0.0030965 Thiamine diphosphate + 0.21107 L-threonine + 0.047202 L-tryptophan + 0.12068 L-tyrosine + 0.025011 Undecaprenyl diphosphate + 0.090832 UTP + 0.35223 L-valine + 0.0030965 Zinc -> 0.025011 Peptidoglycan polymer (n-1 subunits) + 40 ADP + 0.0030965 apoprotein + Produced biomass + 0.0030965 Cobinamide + 0.0030965 5,6-Dimethylbenzimidazole + 40 H+ + 39.9969 phosphate + 0.48461 Diphosphate in the cytosol. bio1, no gene assigned.

Genes: ERR1022369.contigs.RAST.CDS.1005, ERR1022369.contigs.RAST.CDS.1006, ERR1022369.contigs.RAST.CDS.1004, ERR1022369.contigs.RAST.CDS.1002, ERR1022369.contigs.RAST.CDS.1003, ERR1022369.contigs.RAST.CDS.348, ERR1022369.contigs.RAST.CDS.4281